Path2Models BMID000000142197: Thiamine metabolism
Organism: Helicobacter pylori OK113
10 reactions and 7 genes.
The model assigns no subsystems; reactions are grouped by the KEGG pathway of their KEGG reaction, so a group may be only a fragment of its pathway. Arrows are two-way because the pipeline did not curate directions.

reaction | equation | compartment | EC | gene rule | PMID
MNXR55955_i: ATP:thiamine-diphosphate phosphotransferase | Thiamin triphosphate + ADP <-> ATP + Thiamine diphosphate | intracellular | 2.7.4.15, 2.7.6.2 | HPOK113_1243 | -
MNXR59170_i: ATP:thiamine diphosphotransferase | H(+) + AMP + Thiamine diphosphate <-> ATP + Thiamine | intracellular | 2.7.6.2 | HPOK113_1243 | -
MNXR59331_i: Thiamin hydrolase | H2O + Thiamine <-> H(+) + 4-amino-5-hydroxymethyl-2-methylpyrimidine + 5-(2-hydroxyethyl)-4-methylthiazole | intracellular | 3.5.99.2 | HPOK113_1241 | -
MNXR2985_i: ATP:4-amino-5-hydroxymethyl-2-methylpyrimidine 5-phosphotransferase | H(+) + ADP + 4-amino-2-methyl-5-phosphonatomethylpyrimidine(2-) <-> ATP + 4-amino-5-hydroxymethyl-2-methylpyrimidine | intracellular | 2.7.1.49 | HPOK113_0857 | -
MNXR2946_i: ATP:4-methyl-5-(2-hydroxyethyl)-thiazole 2-phosphotransferase | H(+) + ADP + 4-methyl-5-(2-phosphonatooxyethyl)thiazole(2-) <-> ATP + 5-(2-hydroxyethyl)-4-methylthiazole | intracellular | 2.7.1.50 | HPOK113_0858 | -
MNXR55944_i: Thiamin-triphosphate phosphohydrolase | Thiamin triphosphate + H2O <-> H(+) + Thiamine diphosphate + phosphate | intracellular | 3.6.1.28 | HPOK113_1243 | -
MNXR48815_i: L-cysteine:[ThiI] sulfurtransferase | L-cysteine zwitterion + [Enzyme]-cysteine <-> L-alanine zwitterion + [Enzyme]-S-sulfanylcysteine | intracellular | 2.8.1.7 | HPOK113_0230 | -
MNXR55840_i: ATP:4-amino-2-methyl-5-phosphomethylpyrimidine phosphotransferase | 2-Methyl-4-amino-5-hydroxymethylpyrimidine diphosphate + ADP <-> ATP + 4-amino-2-methyl-5-phosphonatomethylpyrimidine(2-) | intracellular | 2.7.4.7 | HPOK113_0857 | -
MNXR55960_i: 2-methyl-4-amino-5-hydroxymethylpyrimidine-diphosphate:4-methyl-5-(2-phosphoethyl)-thiazole 2-methyl-4-aminopyridine-5-methenyltransferase | H(+) + 2-Methyl-4-amino-5-hydroxymethylpyrimidine diphosphate + 4-methyl-5-(2-phosphonatooxyethyl)thiazole(2-) <-> diphosphate(3-) + thiamine(1+) monophosphate(2-) | intracellular | 2.5.1.3 | HPOK113_0856 | -
MNXR1819_i: 1-Deoxy-D-xylulose-5-phosphate pyruvate-lyase (carboxylating) | H(+) + pyruvate + D-glyceraldehyde 3-phosphate <-> CO(2) + 1-deoxy-D-xylulose 5-phosphate(2-) | intracellular | 2.2.1.7 | HPOK113_0358 | -